blankName (saracardoso/Metabolic_Models): Transport reactions (part 7 of 21)
Organism: Homo sapiens
4034 reactions and 586 genes.

984. MAR05957
   glutamine [cytosol] + histidine [extracellular] => glutamine [extracellular] + histidine [cytosol]
   Genes: SLC7A9 and SLC7A6 and SLC3A1
   Evidence: PMID 14770309, 14770310 Closed in the default model.

985. MAR05840
   glutamine [extracellular] + histidine [cytosol] + Na+ [extracellular] => glutamine [cytosol] + histidine [extracellular] + Na+ [cytosol]
   Genes: SLC7A6
   Evidence: PMID 14770309, 14770310 Closed in the default model.

986. MAR08733
   D-serine [cytosol] + glutamine [extracellular] <=> D-serine [extracellular] + glutamine [cytosol]
   Genes: SLC7A10 and SLC3A2

987. MAR08734
   D-serine [cytosol] + glycine [extracellular] <=> D-serine [extracellular] + glycine [cytosol]
   Genes: SLC7A10 and SLC3A2

988. MAR09191
   D-serine [extracellular] => D-serine [cytosol]
   Genes: SLC7A10 and SLC3A2

989. MAR07737
   ATP [cytosol] + 3 glycine [cytosol] + H2O [cytosol] => ADP [cytosol] + 3 glycine [extracellular] + H+ [cytosol] + Pi [cytosol]
   Genes: SLC32A1 Closed in the default model.

990. MAR09606
   glycine [extracellular] + H+ [cytosol] + Na+ [extracellular] => glycine [cytosol] + H+ [extracellular] + Na+ [cytosol]
   Genes: SLC38A5 Closed in the default model.

991. MAR05124
   glycine [cytosol] <=> glycine [mitochondria]
   Genes: SLC25A38
   Evidence: PMID 27476175

992. MAR03848
   glycine [cytosol] <=> glycine [peroxisome]

993. Transport of Glycine   via Proton Symport, Reversible, Lysosomal, EC 2.7.1.31
   glycine [lysosome] + H+ [lysosome] <=> glycine [cytosol] + H+ [cytosol]
   Genes: SLC36A1
   Evidence: PMID 11390972, 11959859

994. Secretion of Glycine  via Secretory Vesicle (ATP Driven)
   ATP [cytosol] + glycine [cytosol] + H2O [cytosol] => ADP [cytosol] + glycine [extracellular] + H+ [cytosol] + Pi [cytosol]
   Genes: SLC32A1
   Evidence: PMID 12750892, 15383652 Closed in the default model.

995. MAR09616
   chloride [extracellular] + glycine [extracellular] + Na+ [extracellular] => chloride [cytosol] + glycine [cytosol] + Na+ [cytosol]
   Genes: SLC6A5 or SLC6A9 Closed in the default model.

996. MAR05101
   glutamine [cytosol] + H+ [inner mitochondria] => glutamine [mitochondria] + H+ [mitochondria]
   Evidence: PMID 11004451, 2015813 Closed in the default model.

997. MAR05102
   glutamine [mitochondria] + H+ [inner mitochondria] => glutamine [cytosol] + H+ [mitochondria] Closed in the default model.

998. L-Glutamine Transport via Electroneutral Transporter
   glutamine [cytosol] => glutamine [mitochondria]

999. MAR05958
   histidine [extracellular] + serine [cytosol] => histidine [cytosol] + serine [extracellular]
   Genes: SLC7A9 and SLC7A6 and SLC3A1
   Evidence: PMID 14770309, 14770310 Closed in the default model.

1000. MAR05845
   histidine [cytosol] + Na+ [extracellular] + serine [extracellular] => histidine [extracellular] + Na+ [cytosol] + serine [cytosol]
   Genes: SLC7A6
   Evidence: PMID 14770309, 14770310 Closed in the default model.

1001. MAR05959
   histidine [extracellular] + methionine [cytosol] => histidine [cytosol] + methionine [extracellular]
   Genes: SLC7A9 and SLC7A6 and SLC3A1
   Evidence: PMID 14770309, 14770310 Closed in the default model.

1002. MAR05850
   histidine [cytosol] + methionine [extracellular] + Na+ [extracellular] => histidine [extracellular] + methionine [cytosol] + Na+ [cytosol]
   Genes: SLC7A6
   Evidence: PMID 14770309, 14770310 Closed in the default model.

1003. MAR05960
   histidine [extracellular] + tryptophan [cytosol] => histidine [cytosol] + tryptophan [extracellular]
   Genes: SLC7A9 and SLC7A6 and SLC3A1
   Evidence: PMID 14770309, 14770310 Closed in the default model.

1004. MAR05855
   histidine [cytosol] + Na+ [extracellular] + tryptophan [extracellular] => histidine [extracellular] + Na+ [cytosol] + tryptophan [cytosol]
   Genes: SLC7A6
   Evidence: PMID 14770309, 14770310 Closed in the default model.

1005. MAR05961
   histidine [extracellular] + phenylalanine [cytosol] => histidine [cytosol] + phenylalanine [extracellular]
   Genes: SLC7A9 and SLC7A6 and SLC3A1
   Evidence: PMID 14770309, 14770310 Closed in the default model.

1006. MAR05860
   histidine [cytosol] + Na+ [extracellular] + phenylalanine [extracellular] => histidine [extracellular] + Na+ [cytosol] + phenylalanine [cytosol]
   Genes: SLC7A6
   Evidence: PMID 14770309, 14770310 Closed in the default model.

1007. MAR05962
   histidine [extracellular] + tyrosine [cytosol] => histidine [cytosol] + tyrosine [extracellular]
   Genes: SLC7A9 and SLC7A6 and SLC3A1
   Evidence: PMID 14770309, 14770310 Closed in the default model.

1008. MAR05865
   histidine [cytosol] + Na+ [extracellular] + tyrosine [extracellular] => histidine [extracellular] + Na+ [cytosol] + tyrosine [cytosol]
   Genes: SLC7A6
   Evidence: PMID 14770309, 14770310 Closed in the default model.

1009. MAR05964
   histidine [extracellular] + leucine [cytosol] => histidine [cytosol] + leucine [extracellular]
   Genes: SLC7A9 and SLC7A6 and SLC3A1
   Evidence: PMID 14770309, 14770310 Closed in the default model.

1010. MAR05875
   histidine [cytosol] + leucine [extracellular] + Na+ [extracellular] => histidine [extracellular] + leucine [cytosol] + Na+ [cytosol]
   Genes: SLC7A6
   Evidence: PMID 14770309, 14770310 Closed in the default model.

1011. MAR05965
   histidine [extracellular] + proline [cytosol] => histidine [cytosol] + proline [extracellular]
   Genes: SLC7A9 and SLC7A6 and SLC3A1
   Evidence: PMID 14770309, 14770310 Closed in the default model.

1012. MAR05880
   histidine [cytosol] + Na+ [extracellular] + proline [extracellular] => histidine [extracellular] + Na+ [cytosol] + proline [cytosol]
   Genes: SLC7A6
   Evidence: PMID 14770309, 14770310 Closed in the default model.

1013. MAR05967
   histidine [extracellular] + valine [cytosol] => histidine [cytosol] + valine [extracellular]
   Genes: SLC7A9 and SLC7A6 and SLC3A1
   Evidence: PMID 14770309, 14770310 Closed in the default model.

1014. MAR05890
   histidine [cytosol] + Na+ [extracellular] + valine [extracellular] => histidine [extracellular] + Na+ [cytosol] + valine [cytosol]
   Genes: SLC7A6
   Evidence: PMID 14770309, 14770310 Closed in the default model.

1015. MAR05968
   histidine [extracellular] + threonine [cytosol] => histidine [cytosol] + threonine [extracellular]
   Genes: SLC7A9 and SLC7A6 and SLC3A1
   Evidence: PMID 14770309, 14770310 Closed in the default model.

1016. MAR05895
   histidine [cytosol] + Na+ [extracellular] + threonine [extracellular] => histidine [extracellular] + Na+ [cytosol] + threonine [cytosol]
   Genes: SLC7A6
   Evidence: PMID 14770309, 14770310 Closed in the default model.

1017. MAR05969
   histidine [extracellular] + homoserine [cytosol] => histidine [cytosol] + homoserine [extracellular]
   Genes: SLC7A9 and SLC7A6 and SLC3A1
   Evidence: PMID 14770309, 14770310 Closed in the default model.

1018. MAR05900
   histidine [cytosol] + homoserine [extracellular] + Na+ [extracellular] => histidine [extracellular] + homoserine [cytosol] + Na+ [cytosol]
   Genes: SLC7A6
   Evidence: PMID 14770309, 14770310 Closed in the default model.

1019. MAR05970
   histidine [extracellular] + isoleucine [cytosol] => histidine [cytosol] + isoleucine [extracellular]
   Genes: SLC7A9 and SLC7A6 and SLC3A1
   Evidence: PMID 14770309, 14770310 Closed in the default model.

1020. MAR05905
   histidine [cytosol] + isoleucine [extracellular] + Na+ [extracellular] => histidine [extracellular] + isoleucine [cytosol] + Na+ [cytosol]
   Genes: SLC7A6
   Evidence: PMID 14770309, 14770310 Closed in the default model.

1021. MAR06384
   H+ [cytosol] + histidine [extracellular] + Na+ [extracellular] => H+ [extracellular] + histidine [cytosol] + Na+ [cytosol]
   Genes: SLC38A5 or SLC38A2 or SLC6A14
   Evidence: PMID 12845534

1022. MAR06303
   H+ [cytosol] + histidine [cytosol] + lysine [mitochondria] => H+ [mitochondria] + histidine [mitochondria] + lysine [cytosol]
   Genes: SLC25A2
   Evidence: PMID 14598172 Closed in the default model.

1023. MAR06304
   histidine [mitochondria] + lysine [cytosol] + H+ [inner mitochondria] => H+ [mitochondria] + histidine [cytosol] + lysine [mitochondria]
   Genes: SLC25A2
   Evidence: PMID 14598172 Closed in the default model.

1024. MAR06313
   H+ [cytosol] + histidine [cytosol] + ornithine [mitochondria] => H+ [mitochondria] + histidine [mitochondria] + ornithine [cytosol]
   Genes: SLC25A15 or SLC25A2
   Evidence: PMID 14598172 Closed in the default model.

1025. MAR06314
   histidine [mitochondria] + ornithine [cytosol] + H+ [inner mitochondria] => H+ [mitochondria] + histidine [cytosol] + ornithine [mitochondria]
   Genes: SLC25A15 or SLC25A2
   Evidence: PMID 14598172 Closed in the default model.

1026. MAR06316
   citrulline [mitochondria] + histidine [cytosol] + H+ [inner mitochondria] => citrulline [cytosol] + H+ [mitochondria] + histidine [mitochondria]
   Genes: SLC25A2
   Evidence: PMID 14598172 Closed in the default model.

1027. MAR06305
   citrulline [cytosol] + H+ [cytosol] + lysine [mitochondria] => citrulline [mitochondria] + H+ [mitochondria] + lysine [cytosol]
   Genes: SLC25A2
   Evidence: PMID 14598172 Closed in the default model.

1028. MAR06306
   citrulline [mitochondria] + lysine [cytosol] + H+ [inner mitochondria] => citrulline [cytosol] + H+ [mitochondria] + lysine [mitochondria]
   Genes: SLC25A2
   Evidence: PMID 14598172 Closed in the default model.

1029. MAR06315
   citrulline [cytosol] + histidine [mitochondria] + H+ [inner mitochondria] => citrulline [mitochondria] + H+ [mitochondria] + histidine [cytosol]
   Genes: SLC25A2
   Evidence: PMID 14598172 Closed in the default model.

1030. MAR06317
   citrulline [mitochondria] + ornithine [cytosol] + H+ [inner mitochondria] => citrulline [cytosol] + H+ [mitochondria] + ornithine [mitochondria]
   Genes: SLC25A15 or SLC25A2
   Evidence: PMID 14598172 Closed in the default model.

1031. MAR06318
   citrulline [cytosol] + H+ [cytosol] + ornithine [mitochondria] => citrulline [mitochondria] + H+ [mitochondria] + ornithine [cytosol]
   Genes: SLC25A15 or SLC25A2
   Evidence: PMID 14598172 Closed in the default model.

1032. MAR06327
   citrulline [mitochondria] + H+ [inner mitochondria] => citrulline [cytosol] + H+ [mitochondria]
   Genes: SLC25A15 or SLC25A2
   Evidence: PMID 14598172, 8132483 Closed in the default model.

1033. Amino Acid-Polyamine-Organocation (Apc) Tcdb:2.A.3.8.15
   citrulline [cytosol] + ornithine [extracellular] => citrulline [extracellular] + ornithine [cytosol]
   Genes: SLC7A9
   Evidence: PMID 14770309, 14770310 Closed in the default model.

1034. MAR05579
   lysine [cytosol] + ornithine [extracellular] <=> lysine [extracellular] + ornithine [cytosol]
   Genes: SLC7A6 or SLC7A5
   Evidence: PMID 14770309, 14770310

1035. MAR05071
   lysine [extracellular] => lysine [cytosol]
   Genes: SLC7A2 or SLC38A4 or SLC7A1 or SLC7A3
   Evidence: PMID 17466261, 7718542, 10049700, 10072483, 10391915, 10574970, 11004451, 11311135, 11389679, 11557028, 11564694, 11742812, 11827462, 12117417, 12824232, 14574404, 14770310, 7690540, 9751058, 9759917, 12883891, 16288981, 1904693, 4424190, 6432599, 9868191, 15465786, 16082501 Closed in the default model.

1036. MAR05842
   lysine [cytosol] + Na+ [extracellular] + serine [extracellular] => lysine [extracellular] + Na+ [cytosol] + serine [cytosol]
   Genes: SLC7A6 or SLC3A1 or SLC7A7
   Evidence: PMID 14770309, 14770310 Closed in the default model.

1037. MAR05910
   lysine [extracellular] + serine [cytosol] => lysine [cytosol] + serine [extracellular]
   Genes: SLC7A9 and SLC7A6 and SLC3A1
   Evidence: PMID 14770309, 14770310 Closed in the default model.

1038. MAR05847
   lysine [cytosol] + methionine [extracellular] + Na+ [extracellular] => lysine [extracellular] + methionine [cytosol] + Na+ [cytosol]
   Genes: SLC7A6
   Evidence: PMID 14770309, 14770310 Closed in the default model.

1039. MAR05911
   lysine [extracellular] + methionine [cytosol] => lysine [cytosol] + methionine [extracellular]
   Genes: SLC7A9 and SLC7A6 and SLC3A1
   Evidence: PMID 14770309, 14770310 Closed in the default model.

1040. MAR05852
   lysine [cytosol] + Na+ [extracellular] + tryptophan [extracellular] => lysine [extracellular] + Na+ [cytosol] + tryptophan [cytosol]
   Genes: SLC7A6
   Evidence: PMID 14770309, 14770310 Closed in the default model.

1041. MAR05912
   lysine [extracellular] + tryptophan [cytosol] => lysine [cytosol] + tryptophan [extracellular]
   Genes: SLC7A9 and SLC7A6 and SLC3A1
   Evidence: PMID 14770309, 14770310 Closed in the default model.

1042. MAR05857
   lysine [cytosol] + Na+ [extracellular] + phenylalanine [extracellular] => lysine [extracellular] + Na+ [cytosol] + phenylalanine [cytosol]
   Genes: SLC7A6
   Evidence: PMID 14770309, 14770310 Closed in the default model.

1043. MAR05913
   lysine [extracellular] + phenylalanine [cytosol] => lysine [cytosol] + phenylalanine [extracellular]
   Genes: SLC7A9 and SLC7A6 and SLC3A1
   Evidence: PMID 14770309, 14770310 Closed in the default model.

1044. MAR05862
   lysine [cytosol] + Na+ [extracellular] + tyrosine [extracellular] => lysine [extracellular] + Na+ [cytosol] + tyrosine [cytosol]
   Genes: SLC7A6
   Evidence: PMID 14770309, 14770310 Closed in the default model.

1045. MAR05914
   lysine [extracellular] + tyrosine [cytosol] => lysine [cytosol] + tyrosine [extracellular]
   Genes: SLC7A9 and SLC7A6 and SLC3A1
   Evidence: PMID 14770309, 14770310 Closed in the default model.

1046. MAR05872
   leucine [extracellular] + lysine [cytosol] + Na+ [extracellular] => leucine [cytosol] + lysine [extracellular] + Na+ [cytosol]
   Genes: SLC7A6
   Evidence: PMID 14770309, 14770310 Closed in the default model.

1047. MAR05085
   leucine [cytosol] => leucine [extracellular]
   Genes: (SLC7A8 and SLC3A2) or SLC7A2 or SLC7A5 or SLC36A1 or SLC7A1 or SLC43A1 or SLC7A7 or SLC7A3 or SLC43A2
   Evidence: PMID 12930836, 16288981, 911815, 10049700, 10574970, 11389679, 11557028, 11564694, 12824232, 14574404 Closed in the default model.

1048. MAR05315
   leucine [extracellular] + Na+ [extracellular] => leucine [cytosol] + Na+ [cytosol]
   Genes: SLC7A2 or SLC6A15 or SLC38A1 or SLC38A2 or SLC38A4 or SLC7A1 or SLC7A3 or SLC3A2 or SLC6A19 or SLC6A14
   Evidence: PMID 12930836, 17322374 Closed in the default model.

1049. MAR05505
   leucine [cytosol] + serine [extracellular] <=> leucine [extracellular] + serine [cytosol]
   Genes: SLC7A5
   Evidence: PMID 14770309, 14770310

1050. MAR05516
   leucine [cytosol] + methionine [extracellular] <=> leucine [extracellular] + methionine [cytosol]
   Genes: SLC7A5 and SLC3A2
   Evidence: PMID 14770309, 14770310

1051. MAR05526
   leucine [cytosol] + tryptophan [extracellular] <=> leucine [extracellular] + tryptophan [cytosol]
   Genes: SLC7A5
   Evidence: PMID 14770309, 14770310

1052. MAR05543
   leucine [cytosol] + tyrosine [extracellular] <=> leucine [extracellular] + tyrosine [cytosol]
   Genes: SLC7A5
   Evidence: PMID 14770309, 14770310

1053. MAR05557
   leucine [cytosol] + proline [extracellular] <=> leucine [extracellular] + proline [cytosol]
   Genes: SLC7A5
   Evidence: PMID 14770309, 14770310

1054. MAR05559
   leucine [cytosol] + valine [extracellular] <=> leucine [extracellular] + valine [cytosol]
   Genes: SLC7A5
   Evidence: PMID 14770309, 14770310

1055. MAR05560
   leucine [cytosol] + threonine [extracellular] <=> leucine [extracellular] + threonine [cytosol]
   Genes: SLC7A5
   Evidence: PMID 14770309, 14770310

1056. MAR05561
   homoserine [cytosol] + leucine [extracellular] <=> homoserine [extracellular] + leucine [cytosol]
   Genes: SLC7A5
   Evidence: PMID 14770309, 14770310

1057. MAR05441
   homoserine [cytosol] <=> homoserine [extracellular]
   Genes: SLC43A1
   Evidence: PMID 12930836, 16288981, 911815, 10049700, 10574970, 11389679, 11557028, 11564694, 12824232, 14574404

1058. MAR05510
   homoserine [cytosol] + serine [extracellular] <=> homoserine [extracellular] + serine [cytosol]
   Genes: SLC7A5
   Evidence: PMID 14770309, 14770310

1059. MAR05521
   homoserine [cytosol] + methionine [extracellular] <=> homoserine [extracellular] + methionine [cytosol]
   Genes: SLC7A5
   Evidence: PMID 14770309, 14770310

1060. MAR05548
   homoserine [cytosol] + tyrosine [extracellular] <=> homoserine [extracellular] + tyrosine [cytosol]
   Genes: SLC7A5
   Evidence: PMID 14770309, 14770310

1061. MAR05566
   homoserine [cytosol] + proline [extracellular] <=> homoserine [extracellular] + proline [cytosol]
   Genes: SLC7A5
   Evidence: PMID 14770309, 14770310

1062. MAR05573
   homoserine [cytosol] + valine [extracellular] <=> homoserine [extracellular] + valine [cytosol]
   Genes: SLC7A5
   Evidence: PMID 14770309, 14770310

1063. MAR05575
   homoserine [cytosol] + threonine [extracellular] <=> homoserine [extracellular] + threonine [cytosol]
   Genes: SLC7A5
   Evidence: PMID 14770309, 14770310

1064. MAR05577
   homoserine [cytosol] + isoleucine [extracellular] <=> homoserine [extracellular] + isoleucine [cytosol]
   Genes: SLC7A5
   Evidence: PMID 14770309, 14770310

1065. MAR05800
   homoserine [extracellular] + Na+ [extracellular] + serine [cytosol] => homoserine [cytosol] + Na+ [cytosol] + serine [extracellular]
   Genes: SLC7A6
   Evidence: PMID 14770309, 14770310 Closed in the default model.

1066. MAR05531
   homoserine [cytosol] + tryptophan [extracellular] => homoserine [extracellular] + tryptophan [cytosol]
   Genes: SLC7A5 or ABCA1
   Evidence: PMID 14770309, 14770310 Closed in the default model.

1067. MAR05801
   homoserine [extracellular] + methionine [cytosol] + Na+ [extracellular] => homoserine [cytosol] + methionine [extracellular] + Na+ [cytosol]
   Genes: SLC7A6
   Evidence: PMID 14770309, 14770310 Closed in the default model.

1068. MAR05540
   homoserine [cytosol] + phenylalanine [extracellular] => homoserine [extracellular] + phenylalanine [cytosol]
   Genes: SLC7A5 or ABCA1
   Evidence: PMID 14770309, 14770310 Closed in the default model.

1069. MAR05802
   homoserine [extracellular] + Na+ [extracellular] + tryptophan [cytosol] => homoserine [cytosol] + Na+ [cytosol] + tryptophan [extracellular]
   Genes: SLC7A6
   Evidence: PMID 14770309, 14770310 Closed in the default model.

1070. MAR05645
   homoserine [cytosol] + Na+ [extracellular] + serine [extracellular] => homoserine [extracellular] + Na+ [cytosol] + serine [cytosol]
   Genes: SLC7A6 or SLC7A5
   Evidence: PMID 14770309, 14770310

1071. MAR05803
   homoserine [extracellular] + Na+ [extracellular] + phenylalanine [cytosol] => homoserine [cytosol] + Na+ [cytosol] + phenylalanine [extracellular]
   Genes: SLC7A6
   Evidence: PMID 14770309, 14770310 Closed in the default model.

1072. MAR05660
   homoserine [cytosol] + methionine [extracellular] + Na+ [extracellular] => homoserine [extracellular] + methionine [cytosol] + Na+ [cytosol]
   Genes: SLC7A6 or SLC7A5
   Evidence: PMID 14770309, 14770310

1073. MAR05804
   homoserine [extracellular] + Na+ [extracellular] + tyrosine [cytosol] => homoserine [cytosol] + Na+ [cytosol] + tyrosine [extracellular]
   Genes: SLC7A6
   Evidence: PMID 14770309, 14770310 Closed in the default model.

1074. MAR05675
   homoserine [cytosol] + Na+ [extracellular] + tryptophan [extracellular] => homoserine [extracellular] + Na+ [cytosol] + tryptophan [cytosol]
   Genes: SLC7A6 or SLC7A5
   Evidence: PMID 14770309, 14770310

1075. MAR05806
   homoserine [extracellular] + leucine [cytosol] + Na+ [extracellular] => homoserine [cytosol] + leucine [extracellular] + Na+ [cytosol]
   Genes: SLC7A6
   Evidence: PMID 14770309, 14770310 Closed in the default model.

1076. MAR05690
   homoserine [cytosol] + Na+ [extracellular] + phenylalanine [extracellular] => homoserine [extracellular] + Na+ [cytosol] + phenylalanine [cytosol]
   Genes: SLC7A6
   Evidence: PMID 14770309, 14770310 Closed in the default model.

1077. MAR05807
   homoserine [extracellular] + Na+ [extracellular] + proline [cytosol] => homoserine [cytosol] + Na+ [cytosol] + proline [extracellular]
   Genes: SLC7A6
   Evidence: PMID 14770309, 14770310 Closed in the default model.

1078. MAR05705
   homoserine [cytosol] + Na+ [extracellular] + tyrosine [extracellular] => homoserine [extracellular] + Na+ [cytosol] + tyrosine [cytosol]
   Genes: SLC7A6
   Evidence: PMID 14770309, 14770310 Closed in the default model.

1079. MAR05809
   homoserine [extracellular] + Na+ [extracellular] + valine [cytosol] => homoserine [cytosol] + Na+ [cytosol] + valine [extracellular]
   Genes: SLC7A6
   Evidence: PMID 14770309, 14770310 Closed in the default model.

1080. MAR05735
   homoserine [cytosol] + leucine [extracellular] + Na+ [extracellular] => homoserine [extracellular] + leucine [cytosol] + Na+ [cytosol]
   Genes: SLC7A6
   Evidence: PMID 14770309, 14770310 Closed in the default model.

1081. MAR05810
   homoserine [extracellular] + Na+ [extracellular] + threonine [cytosol] => homoserine [cytosol] + Na+ [cytosol] + threonine [extracellular]
   Genes: SLC7A6
   Evidence: PMID 14770309, 14770310 Closed in the default model.

1082. MAR05750
   homoserine [cytosol] + Na+ [extracellular] + proline [extracellular] => homoserine [extracellular] + Na+ [cytosol] + proline [cytosol]
   Genes: SLC7A6
   Evidence: PMID 14770309, 14770310 Closed in the default model.

1083. MAR05811
   homoserine [extracellular] + isoleucine [cytosol] + Na+ [extracellular] => homoserine [cytosol] + isoleucine [extracellular] + Na+ [cytosol]
   Genes: SLC7A6
   Evidence: PMID 14770309, 14770310 Closed in the default model.

1084. MAR05780
   homoserine [cytosol] + Na+ [extracellular] + valine [extracellular] => homoserine [extracellular] + Na+ [cytosol] + valine [cytosol]
   Genes: SLC7A6
   Evidence: PMID 14770309, 14770310 Closed in the default model.

1085. MAR05897
   homoserine [extracellular] + lysine [cytosol] + Na+ [extracellular] => homoserine [cytosol] + lysine [extracellular] + Na+ [cytosol]
   Genes: SLC7A6
   Evidence: PMID 14770309, 14770310 Closed in the default model.

1086. MAR05795
   homoserine [cytosol] + Na+ [extracellular] + threonine [extracellular] => homoserine [extracellular] + Na+ [cytosol] + threonine [cytosol]
   Genes: SLC7A6
   Evidence: PMID 14770309, 14770310 Closed in the default model.

1087. MAR05899
   homoserine [extracellular] + Na+ [extracellular] + ornithine [cytosol] => homoserine [cytosol] + Na+ [cytosol] + ornithine [extracellular]
   Genes: SLC7A6
   Evidence: PMID 14770309, 14770310 Closed in the default model.

1088. MAR05826
   homoserine [cytosol] + isoleucine [extracellular] + Na+ [extracellular] => homoserine [extracellular] + isoleucine [cytosol] + Na+ [cytosol]
   Genes: SLC7A6
   Evidence: PMID 14770309, 14770310 Closed in the default model.

1089. MAR06379
   homoserine [extracellular] + Na+ [extracellular] => homoserine [cytosol] + Na+ [cytosol]
   Genes: SLC7A2 or SLC7A1 or SLC7A3
   Evidence: PMID 12845534, 10823827, 11452978, 15632147 Closed in the default model.

1090. MAR05921
   homoserine [cytosol] + lysine [extracellular] => homoserine [extracellular] + lysine [cytosol]
   Genes: SLC7A9 and SLC7A6 and SLC3A1
   Evidence: PMID 14770309, 14770310 Closed in the default model.

1091. MAR06383
   H+ [cytosol] + homoserine [extracellular] + Na+ [extracellular] => H+ [extracellular] + homoserine [cytosol] + Na+ [cytosol]
   Genes: SLC7A2 or SLC7A1 or SLC7A3
   Evidence: PMID 12845534 Closed in the default model.

1092. MAR05953
   homoserine [cytosol] + ornithine [extracellular] => homoserine [extracellular] + ornithine [cytosol]
   Genes: SLC7A9 and SLC7A6 and SLC3A1
   Evidence: PMID 14770309, 14770310 Closed in the default model.

1093. MAR05844
   Na+ [extracellular] + ornithine [cytosol] + serine [extracellular] => Na+ [cytosol] + ornithine [extracellular] + serine [cytosol]
   Genes: SLC7A6
   Evidence: PMID 14770309, 14770310 Closed in the default model.

1094. MAR05094
   ornithine [extracellular] => ornithine [cytosol]
   Genes: SLC7A2 or SLC38A4 or SLC7A1 or SLC7A3
   Evidence: PMID 14770310, 11004451, 15465786, 16082501, 17466261, 7718542, 10049700, 10072483, 10391915, 10574970, 11311135, 11389679, 11557028, 11564694, 11742812, 11827462, 12117417, 12824232, 14574404, 7690540, 9751058, 9759917, 12883891, 16288981, 1904693, 4424190, 6432599, 9868191 Closed in the default model.

1095. MAR05849
   methionine [extracellular] + Na+ [extracellular] + ornithine [cytosol] => methionine [cytosol] + Na+ [cytosol] + ornithine [extracellular]
   Genes: SLC7A6
   Evidence: PMID 14770309, 14770310 Closed in the default model.

1096. MAR05500
   methionine [cytosol] + serine [extracellular] <=> methionine [extracellular] + serine [cytosol]
   Genes: SLC7A5
   Evidence: PMID 14770309, 14770310

1097. MAR05512
   methionine [cytosol] + tryptophan [extracellular] <=> methionine [extracellular] + tryptophan [cytosol]
   Genes: SLC7A5
   Evidence: PMID 14770309, 14770310

1098. MAR05513
   methionine [cytosol] + phenylalanine [extracellular] <=> methionine [extracellular] + phenylalanine [cytosol]
   Genes: SLC7A5
   Evidence: PMID 14770309, 14770310

1099. MAR05514
   methionine [cytosol] + tyrosine [extracellular] <=> methionine [extracellular] + tyrosine [cytosol]
   Genes: SLC7A5
   Evidence: PMID 14770309, 14770310

1100. MAR05517
   methionine [cytosol] + proline [extracellular] <=> methionine [extracellular] + proline [cytosol]
   Genes: SLC7A5
   Evidence: PMID 14770309, 14770310

1101. MAR05519
   methionine [cytosol] + valine [extracellular] <=> methionine [extracellular] + valine [cytosol]
   Genes: SLC7A5
   Evidence: PMID 14770309, 14770310

1102. MAR05520
   methionine [cytosol] + threonine [extracellular] <=> methionine [extracellular] + threonine [cytosol]
   Genes: SLC7A5
   Evidence: PMID 14770309, 14770310

1103. MAR05522
   isoleucine [cytosol] + methionine [extracellular] <=> isoleucine [extracellular] + methionine [cytosol]
   Genes: SLC7A5
   Evidence: PMID 14770309, 14770310

1104. MAR05511
   isoleucine [cytosol] + serine [extracellular] <=> isoleucine [extracellular] + serine [cytosol]
   Genes: SLC7A5
   Evidence: PMID 14770309, 14770310

1105. MAR05549
   isoleucine [cytosol] + tyrosine [extracellular] <=> isoleucine [extracellular] + tyrosine [cytosol]
   Genes: SLC7A5
   Evidence: PMID 14770309, 14770310

1106. MAR05562
   isoleucine [cytosol] + leucine [extracellular] <=> isoleucine [extracellular] + leucine [cytosol]
   Genes: SLC7A5
   Evidence: PMID 14770309, 14770310

1107. MAR05567
   isoleucine [cytosol] + proline [extracellular] <=> isoleucine [extracellular] + proline [cytosol]
   Genes: SLC7A5
   Evidence: PMID 14770309, 14770310

1108. MAR05574
   isoleucine [cytosol] + valine [extracellular] <=> isoleucine [extracellular] + valine [cytosol]
   Genes: SLC7A5
   Evidence: PMID 14770309, 14770310

1109. MAR05576
   isoleucine [cytosol] + threonine [extracellular] <=> isoleucine [extracellular] + threonine [cytosol]
   Genes: SLC7A5
   Evidence: PMID 14770309, 14770310

1110. MAR05815
   isoleucine [extracellular] + Na+ [extracellular] + serine [cytosol] => isoleucine [cytosol] + Na+ [cytosol] + serine [extracellular]
   Genes: SLC7A6
   Evidence: PMID 14770309, 14770310 Closed in the default model.

1111. MAR05532
   isoleucine [cytosol] + tryptophan [extracellular] => isoleucine [extracellular] + tryptophan [cytosol]
   Genes: SLC7A5 or ABCA1
   Evidence: PMID 14770309, 14770310 Closed in the default model.

1112. MAR05816
   isoleucine [extracellular] + methionine [cytosol] + Na+ [extracellular] => isoleucine [cytosol] + methionine [extracellular] + Na+ [cytosol]
   Genes: SLC7A6
   Evidence: PMID 14770309, 14770310 Closed in the default model.

1113. MAR05541
   isoleucine [cytosol] + phenylalanine [extracellular] => isoleucine [extracellular] + phenylalanine [cytosol]
   Genes: SLC7A5 or ABCA1
   Evidence: PMID 14770309, 14770310 Closed in the default model.

1114. MAR05817
   isoleucine [extracellular] + Na+ [extracellular] + tryptophan [cytosol] => isoleucine [cytosol] + Na+ [cytosol] + tryptophan [extracellular]
   Genes: SLC7A6
   Evidence: PMID 14770309, 14770310 Closed in the default model.

1115. MAR05646
   isoleucine [cytosol] + Na+ [extracellular] + serine [extracellular] => isoleucine [extracellular] + Na+ [cytosol] + serine [cytosol]
   Genes: SLC7A6 or SLC7A5
   Evidence: PMID 14770309, 14770310

1116. MAR05818
   isoleucine [extracellular] + Na+ [extracellular] + phenylalanine [cytosol] => isoleucine [cytosol] + Na+ [cytosol] + phenylalanine [extracellular]
   Genes: SLC7A6
   Evidence: PMID 14770309, 14770310 Closed in the default model.

1117. MAR05661
   isoleucine [cytosol] + methionine [extracellular] + Na+ [extracellular] => isoleucine [extracellular] + methionine [cytosol] + Na+ [cytosol]
   Genes: SLC7A6 or SLC7A5
   Evidence: PMID 14770309, 14770310

1118. MAR05819
   isoleucine [extracellular] + Na+ [extracellular] + tyrosine [cytosol] => isoleucine [cytosol] + Na+ [cytosol] + tyrosine [extracellular]
   Genes: SLC7A6
   Evidence: PMID 14770309, 14770310 Closed in the default model.

1119. MAR05676
   isoleucine [cytosol] + Na+ [extracellular] + tryptophan [extracellular] => isoleucine [extracellular] + Na+ [cytosol] + tryptophan [cytosol]
   Genes: SLC7A6 or SLC7A5
   Evidence: PMID 14770309, 14770310

1120. MAR05821
   isoleucine [extracellular] + leucine [cytosol] + Na+ [extracellular] => isoleucine [cytosol] + leucine [extracellular] + Na+ [cytosol]
   Genes: SLC7A6
   Evidence: PMID 14770309, 14770310 Closed in the default model.

1121. MAR05691
   isoleucine [cytosol] + Na+ [extracellular] + phenylalanine [extracellular] => isoleucine [extracellular] + Na+ [cytosol] + phenylalanine [cytosol]
   Genes: SLC7A6
   Evidence: PMID 14770309, 14770310 Closed in the default model.

1122. MAR05822
   isoleucine [extracellular] + Na+ [extracellular] + proline [cytosol] => isoleucine [cytosol] + Na+ [cytosol] + proline [extracellular]
   Genes: SLC7A6
   Evidence: PMID 14770309, 14770310 Closed in the default model.

1123. MAR05706
   isoleucine [cytosol] + Na+ [extracellular] + tyrosine [extracellular] => isoleucine [extracellular] + Na+ [cytosol] + tyrosine [cytosol]
   Genes: SLC7A6
   Evidence: PMID 14770309, 14770310 Closed in the default model.

1124. MAR05824
   isoleucine [extracellular] + Na+ [extracellular] + valine [cytosol] => isoleucine [cytosol] + Na+ [cytosol] + valine [extracellular]
   Genes: SLC7A6
   Evidence: PMID 14770309, 14770310 Closed in the default model.

1125. MAR05736
   isoleucine [cytosol] + leucine [extracellular] + Na+ [extracellular] => isoleucine [extracellular] + leucine [cytosol] + Na+ [cytosol]
   Genes: SLC7A6
   Evidence: PMID 14770309, 14770310 Closed in the default model.

1126. MAR05825
   isoleucine [extracellular] + Na+ [extracellular] + threonine [cytosol] => isoleucine [cytosol] + Na+ [cytosol] + threonine [extracellular]
   Genes: SLC7A6
   Evidence: PMID 14770309, 14770310 Closed in the default model.

1127. MAR05751
   isoleucine [cytosol] + Na+ [extracellular] + proline [extracellular] => isoleucine [extracellular] + Na+ [cytosol] + proline [cytosol]
   Genes: SLC7A6
   Evidence: PMID 14770309, 14770310 Closed in the default model.

1128. MAR05902
   isoleucine [extracellular] + lysine [cytosol] + Na+ [extracellular] => isoleucine [cytosol] + lysine [extracellular] + Na+ [cytosol]
   Genes: SLC7A6
   Evidence: PMID 14770309, 14770310 Closed in the default model.

1129. MAR05781
   isoleucine [cytosol] + Na+ [extracellular] + valine [extracellular] => isoleucine [extracellular] + Na+ [cytosol] + valine [cytosol]
   Genes: SLC7A6
   Evidence: PMID 14770309, 14770310 Closed in the default model.

1130. MAR05904
   isoleucine [extracellular] + Na+ [extracellular] + ornithine [cytosol] => isoleucine [cytosol] + Na+ [cytosol] + ornithine [extracellular]
   Genes: SLC7A6
   Evidence: PMID 14770309, 14770310 Closed in the default model.

1131. MAR05796
   isoleucine [cytosol] + Na+ [extracellular] + threonine [extracellular] => isoleucine [extracellular] + Na+ [cytosol] + threonine [cytosol]
   Genes: SLC7A6
   Evidence: PMID 14770309, 14770310 Closed in the default model.

1132. MAR09594
   chloride [extracellular] + isoleucine [extracellular] + 2 Na+ [extracellular] => chloride [cytosol] + isoleucine [cytosol] + 2 Na+ [cytosol]
   Genes: SLC6A9 or SLC6A14 Closed in the default model.

1133. MAR05922
   isoleucine [cytosol] + lysine [extracellular] => isoleucine [extracellular] + lysine [cytosol]
   Genes: SLC7A9 and SLC7A6 and SLC3A1
   Evidence: PMID 14770309, 14770310 Closed in the default model.

1134. Iso-Leucine Transport by B0At3
   chloride [extracellular] + isoleucine [extracellular] + Na+ [extracellular] => chloride [cytosol] + isoleucine [cytosol] + Na+ [cytosol]
   Genes: CLTRN and SLC6A18 Closed in the default model.

1135. MAR05954
   isoleucine [cytosol] + ornithine [extracellular] => isoleucine [extracellular] + ornithine [cytosol]
   Genes: SLC7A9 and SLC7A6 and SLC3A1
   Evidence: PMID 14770309, 14770310 Closed in the default model.

1136. MAR05854
   Na+ [extracellular] + ornithine [cytosol] + tryptophan [extracellular] => Na+ [cytosol] + ornithine [extracellular] + tryptophan [cytosol]
   Genes: SLC7A6
   Evidence: PMID 14770309, 14770310 Closed in the default model.

1137. MAR05942
   ornithine [extracellular] + serine [cytosol] => ornithine [cytosol] + serine [extracellular]
   Genes: SLC7A9 and SLC7A6 and SLC3A1
   Evidence: PMID 14770309, 14770310 Closed in the default model.

1138. MAR05859
   Na+ [extracellular] + ornithine [cytosol] + phenylalanine [extracellular] => Na+ [cytosol] + ornithine [extracellular] + phenylalanine [cytosol]
   Genes: SLC7A6
   Evidence: PMID 14770309, 14770310 Closed in the default model.

1139. MAR05943
   methionine [cytosol] + ornithine [extracellular] => methionine [extracellular] + ornithine [cytosol]
   Genes: SLC7A9 and SLC7A6 and SLC3A1
   Evidence: PMID 14770309, 14770310 Closed in the default model.

1140. MAR05650
   methionine [extracellular] + Na+ [extracellular] + serine [cytosol] => methionine [cytosol] + Na+ [cytosol] + serine [extracellular]
   Genes: SLC7A6 or SLC7A5
   Evidence: PMID 14770309, 14770310

1141. MAR05635
   methionine [cytosol] + Na+ [extracellular] + serine [extracellular] => methionine [extracellular] + Na+ [cytosol] + serine [cytosol]
   Genes: SLC7A6 or SLC7A5
   Evidence: PMID 14770309, 14770310

1142. MAR05651
   methionine [extracellular] + Na+ [extracellular] + tryptophan [cytosol] => methionine [cytosol] + Na+ [cytosol] + tryptophan [extracellular]
   Genes: SLC7A6 or SLC7A5
   Evidence: PMID 14770309, 14770310

1143. MAR05666
   methionine [cytosol] + Na+ [extracellular] + tryptophan [extracellular] => methionine [extracellular] + Na+ [cytosol] + tryptophan [cytosol]
   Genes: SLC7A6 or SLC7A5
   Evidence: PMID 14770309, 14770310

1144. MAR05652
   methionine [extracellular] + Na+ [extracellular] + phenylalanine [cytosol] => methionine [cytosol] + Na+ [cytosol] + phenylalanine [extracellular]
   Genes: SLC7A6 or SLC7A5
   Evidence: PMID 14770309, 14770310

1145. MAR05681
   methionine [cytosol] + Na+ [extracellular] + phenylalanine [extracellular] => methionine [extracellular] + Na+ [cytosol] + phenylalanine [cytosol]
   Genes: SLC7A6
   Evidence: PMID 14770309, 14770310 Closed in the default model.

1146. MAR05653
   methionine [extracellular] + Na+ [extracellular] + tyrosine [cytosol] => methionine [cytosol] + Na+ [cytosol] + tyrosine [extracellular]
   Genes: SLC7A6 or SLC7A5
   Evidence: PMID 14770309, 14770310

1147. MAR05696
   methionine [cytosol] + Na+ [extracellular] + tyrosine [extracellular] => methionine [extracellular] + Na+ [cytosol] + tyrosine [cytosol]
   Genes: SLC7A6
   Evidence: PMID 14770309, 14770310 Closed in the default model.

1148. MAR05655
   leucine [cytosol] + methionine [extracellular] + Na+ [extracellular] => leucine [extracellular] + methionine [cytosol] + Na+ [cytosol]
   Genes: SLC7A6 or SLC7A5
   Evidence: PMID 14770309, 14770310

1149. MAR05725
   leucine [extracellular] + Na+ [extracellular] + serine [cytosol] => leucine [cytosol] + Na+ [cytosol] + serine [extracellular]
   Genes: SLC7A6
   Evidence: PMID 14770309, 14770310 Closed in the default model.

1150. MAR05535
   leucine [cytosol] + phenylalanine [extracellular] => leucine [extracellular] + phenylalanine [cytosol]
   Genes: SLC7A5 or ABCA1
   Evidence: PMID 14770309, 14770310 Closed in the default model.

1151. MAR05726
   leucine [extracellular] + methionine [cytosol] + Na+ [extracellular] => leucine [cytosol] + methionine [extracellular] + Na+ [cytosol]
   Genes: SLC7A6
   Evidence: PMID 14770309, 14770310 Closed in the default model.

1152. MAR05640
   leucine [cytosol] + Na+ [extracellular] + serine [extracellular] => leucine [extracellular] + Na+ [cytosol] + serine [cytosol]
   Genes: SLC7A6 or SLC7A5
   Evidence: PMID 14770309, 14770310

1153. MAR05727
   leucine [extracellular] + Na+ [extracellular] + tryptophan [cytosol] => leucine [cytosol] + Na+ [cytosol] + tryptophan [extracellular]
   Genes: SLC7A6
   Evidence: PMID 14770309, 14770310 Closed in the default model.

1154. MAR05670
   leucine [cytosol] + Na+ [extracellular] + tryptophan [extracellular] => leucine [extracellular] + Na+ [cytosol] + tryptophan [cytosol]
   Genes: SLC7A6 or SLC7A5
   Evidence: PMID 14770309, 14770310